Pathway: Ribosome biogenesis in eukaryotes - Corynebacterium diphtheriae VA01
KEGG pathway cdv03008
Organism: Corynebacterium diphtheriae VA01 (Prokaryotes > Bacteria > Actinomycetota > Corynebacterium)
Projected from a reference pathway through KEGG orthologs, so not all of it need apply to this organism.
Only part of this genome's gene assignments is listed here.
Class: Genetic Information Processing > Translation

Ribosomes are the cellular factories responsible for making proteins. In eukaryotes, ribosome biogenesis involves the production and correct assembly of four rRNAs and about 80 ribosomal proteins. It requires hundreds of factors not present in the mature particle. In the absence of these proteins, ribosome biogenesis is stalled and cell growth is terminated even under optimal growth conditions. The primary pre-rRNA transcript is assembled into the 90S pre-ribosome, which contains both 40S and 60S assembly factors. Within this complex, the pre-rRNA is cleaved. pre-60S ribosomes are subjected to several sequential processing steps in the nucleoplasm involving numerous assembly intermediates before it is exported to the cytoplasm and matured into the 60S ribosomal subunit. The pre-40S ribosome is matured to the small ribosomal subunit in the cytoplasm by cleavage.

Genes:
- rnc (CDVA01_1419): ribonuclease III [K03685; EC 3.1.26.3]
- orn (CDVA01_1683): oligoribonuclease [K13288; EC 3.1.-.-]
